One subsystem of GECKO model of The Consensus Genome-Scale Metabolic Model of Yeast (SchubertP/DeleteriousGenes), a genome-scale metabolic model of Saccharomyces cerevisiae S288C: 30 reactions and 12 genes.

- D-arabinose + NAD + 1.61397 D-arabinose 1-dehydrogenase -> D-arabinono-1,4-lactone + H+ + NADH in the cytoplasm. D-arabinose 1-dehydrogenase (NAD) (EC 1.1.1.116), encoded by ARA2. PMID 17097644.
- D-arabinono-1,4-lactone + oxygen + 3.95778 D-arabinono-1,4-lactone oxidase -> dehydro-D-arabinono-1,4-lactone + H+ + hydrogen peroxide in the cytoplasm. D-arabinono-1,4-lactone oxidase (EC 1.1.3.37), encoded by ALO1. PMID 10508108.
- H2O + S-formylglutathione + 0.373044 S-formylglutathione hydrolase -> formate + glutathione + H+ in the cytoplasm. S-formylglutathione hydralase (EC 3.1.2.12), encoded by YJL068C.
- H2O + methyl alpha-D-glucopyranoside <-> D-glucose + methanol in the cytoplasm. beta-glucosidase (methyl-alpha-D-glucoside) (EC 3.2.1.21), no gene assigned.
- D-arabinose + H+ + NADPH -> NADP(+) + D-arabinitol in the cytoplasm. arabinose reductase (D-arabinose), no gene assigned.
- D-arabinose + NADP(+) + 1.16742 D-arabinose dehydrogenase [NAD(P)+] heavy chain -> D-arabinono-1,4-lactone + H+ + NADPH in the cytoplasm. D-arabinose 1-dehydrogenase (NADP) (EC 1.1.1.117), encoded by ARA1.
- acetate + H+ + Hydroquinone -> H2O + 4-hydroxyphenyl acetate in the cytoplasm. Carboxylic ester hydrolases (EC 3.1.1.-, 3.1.1.2), no gene assigned.
- H+ + 3-oxopropanoate -> acetaldehyde + CO2 in the cytoplasm. 3-oxopropanoate carboxy-lyase (EC 4.1.1.-, 4.2.1.155), no gene assigned.
- ammonium + Acrylic acid + 2.14163 Probable amidase -> H2O + Acrylamide in the cytoplasm. Probable amidase (EC 3.5.1.4), encoded by AMD2.
- H2O + Acrylamide + 2.14163 Probable amidase -> ammonium + Acrylic acid in the cytoplasm. Probable amidase (EC 3.5.1.4) (rev), encoded by AMD2.
- H2O + 4-nitrophenyl phosphate + 0.18893 Phosphoglycolate phosphatase -> H+ + phosphate + 4-nitrophenol in the cytoplasm. 4-nitrophenyl phosphate phosphohydrolase (EC 3.1.3.41), encoded by PHO13.
- H+ + phosphate + 4-nitrophenol + 0.18893 Phosphoglycolate phosphatase -> H2O + 4-nitrophenyl phosphate in the cytoplasm. 4-nitrophenyl phosphate phosphohydrolase (rev) (EC 3.1.3.41), encoded by PHO13.
- H2O + NAD + trans-3-Chloroallyl aldehyde + 3.53059 Fatty aldehyde dehydrogenase HFD1 -> 2 H+ + NADH + trans-3-Chloroacrylic acid in the cytoplasm. Fatty aldehyde dehydrogenase HFD1 (EC 1.2.1.3), encoded by HFD1.
- 2 H+ + NADH + trans-3-Chloroacrylic acid + 3.53059 Fatty aldehyde dehydrogenase HFD1 -> H2O + NAD + trans-3-Chloroallyl aldehyde in the cytoplasm. Fatty aldehyde dehydrogenase HFD1 (EC 1.2.1.3) (rev), encoded by HFD1.
- H2O + NAD + cis-3-Chloroallyl aldehyde + 3.57391 Fatty aldehyde dehydrogenase HFD1 -> 2 H+ + NADH + cis-3-Chloroacrylic acid in the cytoplasm. Fatty aldehyde dehydrogenase HFD1 (EC 1.2.1.3), encoded by HFD1.
- 2 H+ + NADH + cis-3-Chloroacrylic acid + 3.57391 Fatty aldehyde dehydrogenase HFD1 -> H2O + NAD + cis-3-Chloroallyl aldehyde in the cytoplasm. Fatty aldehyde dehydrogenase HFD1 (EC 1.2.1.3) (rev), encoded by HFD1.
- H2O + NAD + Chloroacetaldehyde + 2.5891 Fatty aldehyde dehydrogenase HFD1 -> 2 H+ + NADH + Chloroacetic acid in the cytoplasm. Chloroacetaldehyde:NAD+ oxidoreductase (EC 1.2.1.3), encoded by HFD1.
- 2 H+ + NADH + Chloroacetic acid + 2.5891 Fatty aldehyde dehydrogenase HFD1 -> H2O + NAD + Chloroacetaldehyde in the cytoplasm. Chloroacetaldehyde:NAD+ oxidoreductase (rev) (EC 1.2.1.3), encoded by HFD1.
- H2O + NAD + Perillyl aldehyde + 2.11068 Fatty aldehyde dehydrogenase HFD1 -> 2 H+ + NADH + Perillic acid in the cytoplasm. Aldehyde:NAD+ oxidoreductase (EC 1.2.1.3), encoded by HFD1.
- 2 H+ + NADH + Perillic acid + 2.11068 Fatty aldehyde dehydrogenase HFD1 -> H2O + NAD + Perillyl aldehyde in the cytoplasm. Aldehyde:NAD+ oxidoreductase (rev) (EC 1.2.1.3), encoded by HFD1.
- ATP + D-ribulose + 0.977561 D-ribulokinase YDR109C -> ADP + D-ribulose 5-phosphate + H+ in the cytoplasm. D-ribulokinase (EC 2.7.1.47), encoded by YDR109C.
- ADP + D-ribulose 5-phosphate + H+ + 0.977561 D-ribulokinase YDR109C -> ATP + D-ribulose in the cytoplasm. D-ribulokinase (rev) (EC 2.7.1.47), encoded by YDR109C.
- H2O + 2-deoxy-D-glucose 6-phosphate + 0.657137 2-deoxyglucose-6-phosphate phosphatase 2 -> phosphate + 2-deoxy-D-glucose in the cytoplasm. 2-Deoxy-D-glucose 6-phosphate phosphohydrolase (iso1) (EC 3.1.3.68), encoded by DOG2.
- phosphate + 2-deoxy-D-glucose + 0.657137 2-deoxyglucose-6-phosphate phosphatase 2 -> H2O + 2-deoxy-D-glucose 6-phosphate in the cytoplasm. 2-Deoxy-D-glucose 6-phosphate phosphohydrolase (iso1) (rev) (EC 3.1.3.68), encoded by DOG2.
- H2O + 2-deoxy-D-glucose 6-phosphate + 0.803692 2-deoxyglucose-6-phosphate phosphatase 1 -> phosphate + 2-deoxy-D-glucose in the cytoplasm. 2-Deoxy-D-glucose 6-phosphate phosphohydrolase (iso2) (EC 3.1.3.68), encoded by DOG1.
- phosphate + 2-deoxy-D-glucose + 0.803692 2-deoxyglucose-6-phosphate phosphatase 1 -> H2O + 2-deoxy-D-glucose 6-phosphate in the cytoplasm. 2-Deoxy-D-glucose 6-phosphate phosphohydrolase (iso2) (rev) (EC 3.1.3.68), encoded by DOG1.
- Urea + 0.253675 Cyanamide hydratase DDI2 -> H2O + Cyanamide in the cytoplasm. urea hydro-lyase (cyanamide-forming) (iso1) (EC 4.2.1.69), encoded by DDI3.
- H2O + Cyanamide + 0.253675 Cyanamide hydratase DDI2 -> Urea in the cytoplasm. urea hydro-lyase (cyanamide-forming) (iso1) (rev) (EC 4.2.1.69), encoded by DDI3.
- Urea + 0.253675 Cyanamide hydratase DDI3 -> H2O + Cyanamide in the cytoplasm. urea hydro-lyase (cyanamide-forming) (iso2) (EC 4.2.1.69), encoded by DDI2.
- H2O + Cyanamide + 0.253675 Cyanamide hydratase DDI3 -> Urea in the cytoplasm. urea hydro-lyase (cyanamide-forming) (iso2) (rev) (EC 4.2.1.69), encoded by DDI2.

Subsystem: Alternate carbon metabolism